Peptidoglycan biosynthesis in Lactobacillus amylovorus GRL1118
Subsystem of Lactobacillus amylovorus GRL1118 (Tjmoutinho/Lactobacillus), a genome-scale metabolic model of Lactobacillus amylovorus GRL1118. It holds 7 reactions and 4 genes.
The model file names no subsystems; reactions are grouped by the subsystem or pathway that their identifiers have in BiGG, VMH, KEGG or MetaCyc, so a group may be only a fragment of its pathway.

1. UDP-N-acetylmuramoyl-L-alanyl-D-glutamate:L-lysine gamma-ligase (ADP-forming), EC 6.3.2.7
   ATP + L-Lysine + UDP-N-acetylmuramoyl-L-alanyl-D-glutamate <=> ADP + Phosphate + H+ + UDP-N-acetylmuramoyl-L-alanyl-D-glutamyl-L-lysine  (cytosol)
   Genes: 695562_._4_._peg_._1510

2. Undecaprenyl-diphosphate phosphohydrolase, EC 3.6.1.27
   H2O + Bactoprenyl diphosphate => Phosphate + 2 H+ + Undecaprenylphosphate  (cytosol)

3. UDPMurAc(oyl-L-Ala-D-gamma-Glu-L-Lys-D-Ala-D-Ala):undecaprenyl-phosphate phospho-N-acetylmuramoyl-pentapeptide-transferase, EC 2.7.8.13
   Undecaprenylphosphate + UDPMurAc(oyl-L-Ala-D-gamma-Glu-L-Lys-D-Ala-D-Ala) <=> UMP + MurAc(oyl-L-Ala-D-gamma-Glu-L-Lys-D-Ala-D-Ala)-diphospho- undecaprenol  (cytosol)
   Genes: 695562_._4_._peg_._793

4. UDP-N-acetylmuramoyl-L-alanyl-gamma-D-glutamyl-meso-2,6-diaminopimeloyl-D-alanyl-D-alanine:undecaprenyl-phosphate phospho-N-acetylmuramoyl-pentapeptide-transferase, EC 2.7.8.13
   Undecaprenylphosphate + UDP-N-acetylmuramoyl-L-alanyl-D-glutamyl-6-carboxy-L-lysyl-D-alanyl- D-alanine <=> UMP + Undecaprenyl-diphospho-N-acetylmuramoyl-L-alanyl-D-glutamyl-meso-2-6-diaminopimeloyl-D-alanyl-D-alanine  (cytosol)
   Genes: 695562_._4_._peg_._793

5. UDP-N-acetyl-D-glucosamine:undecaprenyl-diphospho-N-acetylmuramoyl-L-alanyl-gamma-D-glutamyl-meso-2,6-diaminopimeloyl-D-alanyl-D-alanine 4-beta-N-acetylglucosaminlytransferase, EC 2.4.1.227
   UDP-N-acetylglucosamine + Undecaprenyl-diphospho-N-acetylmuramoyl-L-alanyl-D-glutamyl-meso-2-6-diaminopimeloyl-D-alanyl-D-alanine <=> UDP + Undecaprenyl-diphospho-N-acetylmuramoyl--N-acetylglucosamine-L-ala-D-glu-meso-2-6-diaminopimeloyl-D-ala-D-ala  (cytosol)
   Genes: 695562_._4_._peg_._795

6. UDP-N-acetyl-D-glucosamine:N-acetyl-alpha-D-muramyl(oyl-L-Ala-gamma-D-Glu-L-Lys-D-Ala-D-Ala)-diphosphoundecaprenol 4-beta-N-acetylglucosaminlytransferase, EC 2.4.1.227
   UDP-N-acetylglucosamine + MurAc(oyl-L-Ala-D-gamma-Glu-L-Lys-D-Ala-D-Ala)-diphospho- undecaprenol <=> UDP + Undecaprenyl-diphospho-N-acetylmuramoyl-(N-acetylglucosamine)-L-alanyl-gamma-D-glutamyl-L-lysyl-D-alanyl-D-alanine  (cytosol)
   Genes: 695562_._4_._peg_._795

7. Undecaprenyl-diphospho-N-acetylmuramoyl-(N-acetylglucosamine)-L-alanyl-gamma-D-glutamyl-L-lysyl-D-alanyl-D-alanine:ammonia ligase (ADP-forming), EC 6.3.5.-
   ATP + NH3 + Undecaprenyl-diphospho-N-acetylmuramoyl-(N-acetylglucosamine)-L-alanyl-gamma-D-glutamyl-L-lysyl-D-alanyl-D-alanine => ADP + Phosphate + H+ + Undecaprenyl-diphospho-N-acetylmuramoyl-(N-acetylglucosamine)-L-alanyl-D-isoglutaminyl-L-lysyl-D-alanyl-D-alanine  (cytosol)
   Genes: 695562_._4_._peg_._1504

Genes: 695562_._4_._peg_._795, 695562_._4_._peg_._793, 695562_._4_._peg_._1510, 695562_._4_._peg_._1504